A KEGG organism pathway
Organism: Klebsiella pneumoniae subsp. pneumoniae KPNIH24 (Prokaryotes > Bacteria > Enterobacteria > Klebsiella)
Projected from a reference pathway through KEGG orthologs, so not all of it need apply to this organism.

Reaction sequence 1
1) D-Glyceraldehyde 3-phosphate + Pyruvate <=> 1-Deoxy-D-xylulose 5-phosphate. Pyruvate + D-Glyceraldehyde 3-phosphate <=> 1-Deoxy-D-xylulose 5-phosphate + CO2 (R05636, EC 2.2.1.7). Catalysed by 1-deoxy-D-xylulose-5-phosphate synthase: KPNIH24_23235.
2) 1-Deoxy-D-xylulose 5-phosphate => 2-C-Methyl-D-erythritol 4-phosphate. 2-C-Methyl-D-erythritol 4-phosphate + NADP+ <=> 1-Deoxy-D-xylulose 5-phosphate + NADPH + H+ (R05688, EC 1.1.1.267). Catalysed by 1-deoxy-D-xylulose-5-phosphate reductoisomerase: KPNIH24_04605.
3) 2-C-Methyl-D-erythritol 4-phosphate => 4-(Cytidine 5'-diphospho)-2-C-methyl-D-erythritol. 2-C-Methyl-D-erythritol 4-phosphate + CTP <=> 4-(Cytidine 5'-diphospho)-2-C-methyl-D-erythritol + Diphosphate (R05633, EC 2.7.7.60). Catalysed by 2-C-methyl-D-erythritol 4-phosphate cytidylyltransferase: KPNIH24_07870.
4) 4-(Cytidine 5'-diphospho)-2-C-methyl-D-erythritol => 2-Phospho-4-(cytidine 5'-diphospho)-2-C-methyl-D-erythritol. 4-(Cytidine 5'-diphospho)-2-C-methyl-D-erythritol + ATP <=> 2-Phospho-4-(cytidine 5'-diphospho)-2-C-methyl-D-erythritol + ADP (R05634, EC 2.7.1.148). Catalysed by 4-diphosphocytidyl-2-C-methyl-D-erythritol kinase: KPNIH24_12335.
5) 2-Phospho-4-(cytidine 5'-diphospho)-2-C-methyl-D-erythritol => 2-C-Methyl-D-erythritol 2,4-cyclodiphosphate. 2-Phospho-4-(cytidine 5'-diphospho)-2-C-methyl-D-erythritol <=> 2-C-Methyl-D-erythritol 2,4-cyclodiphosphate + CMP (R05637, EC 4.6.1.12). Catalysed by 2-C-methyl-D-erythritol 2,4-cyclodiphosphate synthase: ispF (KPNIH24_07875).
6) 2-C-Methyl-D-erythritol 2,4-cyclodiphosphate => 1-Hydroxy-2-methyl-2-butenyl 4-diphosphate. 2-C-Methyl-D-erythritol 2,4-cyclodiphosphate + 2 Reduced ferredoxin <=> 1-Hydroxy-2-methyl-2-butenyl 4-diphosphate + H2O + 2 Oxidized ferredoxin (R08689, EC 1.17.7.1). Catalysed by (E)-4-hydroxy-3-methylbut-2-enyl-diphosphate synthase: KPNIH24_09095. Alternatively: 1-Hydroxy-2-methyl-2-butenyl 4-diphosphate + H2O + Oxidized flavodoxin <=> 2-C-Methyl-D-erythritol 2,4-cyclodiphosphate + Reduced flavodoxin (R10859, EC 1.17.7.3). Catalysed by (E)-4-hydroxy-3-methylbut-2-enyl-diphosphate synthase: KPNIH24_09095.
7) 1-Hydroxy-2-methyl-2-butenyl 4-diphosphate => Isopentenyl diphosphate. 1-Hydroxy-2-methyl-2-butenyl 4-diphosphate + 2 Reduced ferredoxin + 2 H+ <=> Isopentenyl diphosphate + 2 Oxidized ferredoxin + H2O (R05884, EC 1.17.7.4). Catalysed by 4-hydroxy-3-methylbut-2-en-1-yl diphosphate reductase: ispH (KPNIH24_03745).
8) Isopentenyl diphosphate <=> Dimethylallyl diphosphate (R01123, EC 5.3.3.2). Catalysed by isopentenyl-diphosphate Delta-isomerase: KPNIH24_06955.

Reaction sequence 2 (genes listed for only part of it)
1) Dimethylallyl diphosphate + Isopentenyl diphosphate => Geranyl diphosphate. Dimethylallyl diphosphate + Isopentenyl diphosphate <=> Diphosphate + Geranyl diphosphate (R01658, EC 2.5.1.1). Catalysed by farnesyl diphosphate synthase: KPNIH24_23230.
2) Geranyl diphosphate + Isopentenyl diphosphate => trans,trans-Farnesyl diphosphate. Geranyl diphosphate + Isopentenyl diphosphate <=> Diphosphate + trans,trans-Farnesyl diphosphate (R02003, EC 2.5.1.10). Catalysed by farnesyl diphosphate synthase: KPNIH24_23230.
3) trans,trans-Farnesyl diphosphate + Isopentenyl diphosphate => Geranylgeranyl diphosphate. Reaction R02061. No gene is listed for this step.

Further reactions
  Acetyl-CoA <=> Acetoacetyl-CoA. 2 Acetyl-CoA <=> CoA + Acetoacetyl-CoA (R00238, EC 2.3.1.9). Catalysed by acetyl-CoA C-acetyltransferase: KPNIH24_15135, KPNIH24_13270.
  trans-Anhydromevalonate 5-phosphate => Isopentenyl phosphate. trans-Anhydromevalonate 5-phosphate <=> Isopentenyl phosphate + CO2 (R12895, EC 4.1.1.126). Catalysed by flavin prenyltransferase: KPNIH24_09820, KPNIH24_07925.
  1-Hydroxy-2-methyl-2-butenyl 4-diphosphate => Dimethylallyl diphosphate. Dimethylallyl diphosphate + 2 Oxidized ferredoxin + H2O <=> 1-Hydroxy-2-methyl-2-butenyl 4-diphosphate + 2 Reduced ferredoxin + 2 H+ (R08210, EC 1.17.7.4). Catalysed by 4-hydroxy-3-methylbut-2-en-1-yl diphosphate reductase: ispH.
  trans,trans-Farnesyl diphosphate => di-trans,poly-cis-Undecaprenyl diphosphate. trans,trans-Farnesyl diphosphate + 8 Isopentenyl diphosphate <=> di-trans,poly-cis-Undecaprenyl diphosphate + 8 Diphosphate (R06447, EC 2.5.1.31). Catalysed by undecaprenyl diphosphate synthase: KPNIH24_04610.
  trans,trans-Farnesyl diphosphate => all-trans-Octaprenyl diphosphate. trans,trans-Farnesyl diphosphate + 5 Isopentenyl diphosphate <=> all-trans-Octaprenyl diphosphate + 5 Diphosphate (R09248, EC 2.5.1.90). Catalysed by octaprenyl-diphosphate synthase: KPNIH24_05230.

Compounds on the reference map, across all species
Pyruvate; Acetyl-CoA; D-Glyceraldehyde 3-phosphate; Isopentenyl diphosphate; Dimethylallyl diphosphate; Acetoacetyl-CoA; Geranyl diphosphate; Geranylgeranyl diphosphate; (S)-3-Hydroxy-3-methylglutaryl-CoA; (R)-Mevalonate; trans,trans-Farnesyl diphosphate; (R)-5-Phosphomevalonate; (2E,6E)-Farnesol; (R)-5-Diphosphomevalonate; all-trans-Hexaprenyl diphosphate; cis-1,4-Polyisoprene; 2-trans,6-trans-Farnesal; all-trans-Nonaprenyl diphosphate; all-trans-Octaprenyl diphosphate; all-trans-Heptaprenyl diphosphate; Protein C-terminal S-farnesyl-L-cysteine; di-trans,poly-cis-Undecaprenyl diphosphate; Protein C-terminal S-farnesyl-L-cysteine methyl ester; Phytyl diphosphate; ditrans,polycis-Polyprenyl diphosphate; Polyprenol; 2-C-Methyl-D-erythritol 4-phosphate; 4-(Cytidine 5'-diphospho)-2-C-methyl-D-erythritol; 2-Phospho-4-(cytidine 5'-diphospho)-2-C-methyl-D-erythritol; 1-Deoxy-D-xylulose 5-phosphate; 2-C-Methyl-D-erythritol 2,4-cyclodiphosphate; 1-Hydroxy-2-methyl-2-butenyl 4-diphosphate; Isoprene; 2-cis,6-trans-Farnesyl diphosphate; all-trans-Decaprenyl diphosphate; trans,octacis-Decaprenyl diphosphate; Farnesylcysteine; 2-cis,6-cis-Farnesyl diphosphate; tritrans,heptacis-Undecaprenyl diphosphate; trans,polycis-Polyprenyl diphosphate; S-Farnesyl protein; trans,trans-Farnesyl phosphate; Isopentenyl phosphate; (R)-Mevalonate 3-phosphate; (R)-Mevalonate 3,5-bisphosphate; trans-Anhydromevalonate 5-phosphate

Name of this pathway: Terpenoid backbone biosynthesis - Klebsiella pneumoniae subsp. pneumoniae KPNIH24
KEGG pathway kph00900
Class: Metabolism > Metabolism of terpenoids and polyketides

Terpenoids, also known as isoprenoids, are a large class of natural products consisting of isoprene (C5) units. There are two biosynthetic pathways, the mevalonate pathway and the non-mevalonate pathway or the MEP/DOXP pathway, for the terpenoid building blocks: isopentenyl diphosphate (IPP) and dimethylallyl diphosphate (DMAPP). The action of prenyltransferases then generates higher-order building blocks: geranyl diphosphate (GPP), farsenyl diphosphate (FPP), and geranylgeranyl diphosphate (GGPP), which are the precursors of monoterpenoids (C10), sesquiterpenoids (C15), and diterpenoids (C20), respectively. Condensation of these building blocks gives rise to the precursors of sterols (C30) and carotenoids (C40). The MEP/DOXP pathway is absent in higher animals and fungi, but in green plants the MEP/DOXP and mevalonate pathways co-exist in separate cellular compartments. The MEP/DOXP pathway, operating in the plastids, is responsible for the formation of essential oil monoterpenes and linalyl acetate, some sesquiterpenes, diterpenes, and carotenoids and phytol. The mevalonate pathway, operating in the cytosol, gives rise to triterpenes, sterols, and most sesquiterpenes.

Modules complete in this genome
  C10-C20 isoprenoid biosynthesis, bacteria (M00364)
  C5 isoprenoid biosynthesis, non-mevalonate pathway (M00096)

Related pathways
  Glycolysis / Gluconeogenesis; Ubiquinone and other terpenoid-quinone biosynthesis; Cysteine and methionine metabolism
